Tetrahydrobiopterin metabolism in Helicobacter pylori GAM121Aii
Subsystem of AGORA2 Helicobacter pylori GAM121Aii, a genome-scale metabolic model of Helicobacter pylori GAM121Aii, version 2.01. It holds 3 reactions and 2 genes.
Reactions are grouped by the subsystem they have in other AGORA2 strains.

- 6,7-dihydrobiopterin + H+ + NADH → NAD+ + 5,6,7,8-tetrahydrobiopterin in the cytoplasm. 6, 7-Dihydropteridine Reductase (EC 1.5.1.34), encoded by HMPREF1402_RS09715.
- GTP + H2O → 7,8-dihydroneopterin 3-triphosphate(4-) + Formate + H+ in the cytoplasm. GTP Cyclohydrolase I (EC 3.5.4.16), encoded by 1159030.3.227_1.peg.
- 6,7-dihydrobiopterin + H+ + NADPH → NADP+ + 5,6,7,8-tetrahydrobiopterin in the cytoplasm. NADPH:6, 7-Dihydropteridine Oxidoreductase Ec:1.5.1.34, encoded by HMPREF1402_RS09715.

Genes: HMPREF1402_RS09715, 1159030.3.227_1.peg